Glycolysis / Gluconeogenesis in Clostridiales bacterium 1_7_47FAA
Subsystem of 457421.0 (lanl/friendlyNets), a genome-scale metabolic model of Clostridiales bacterium 1_7_47FAA. It holds 16 reactions and 39 genes.
The model file names no subsystems; reactions are grouped by the subsystem or pathway that their identifiers have in BiGG, VMH, KEGG or MetaCyc, so a group may be only a fragment of its pathway.

1. ATP:oxaloacetate carboxy-lyase (transphosphorylating;phosphoenolpyruvate-forming) (rxn00247_c0), EC 4.1.1.49
   Oxaloacetate + ATP -> CO2 + Phosphoenolpyruvate + ADP  (cytosol)
   Genes: EEQ61725.1

2. 2-phospho-D-glycerate hydro-lyase (phosphoenolpyruvate-forming) (rxn00459_c0), EC 4.2.1.11
   2-Phospho-D-glycerate <-> H2O + Phosphoenolpyruvate  (cytosol)
   Genes: EEQ57276.1 or EEQ57467.1

3. Salicin 6-phosphate glucohydrolase (rxn03482_c0), EC 3.2.1.86
   H2O + Salicin-6P -> beta-D-Glucose 6-phosphate + Saligenin  (cytosol)
   Genes: EEQ56407.1 or EEQ59861.1 or EEQ57027.1 or EEQ57109.1 or EEQ56879.1 or EEQ56857.1 or EEQ56352.1 or EEQ59928.1 or EEQ59950.1 or EEQ59798.1

4. beta-D-Glucose 6-phosphate ketol-isomerase (rxn02380_c0), EC 5.3.1.9
   beta-D-Glucose 6-phosphate <-> D-fructose-6-phosphate  (cytosol)
   Genes: EEQ59075.1

5. D-Glyceraldehyde-3-phosphate:NAD+ oxidoreductase(phosphorylating) (rxn00781_c0), EC 1.2.1.12, 1.2.1.59
   NAD + Phosphate + Glyceraldehyde3-phosphate <-> 1,3-Bisphospho-D-glycerate + NADH + H+  (cytosol)
   Genes: EEQ60163.1

6. ATP:3-phospho-D-glycerate 1-phosphotransferase (rxn01100_c0), EC 2.7.2.3
   ATP + 3-Phosphoglycerate <-> ADP + 1,3-Bisphospho-D-glycerate  (cytosol)
   Genes: EEQ60164.1

7. (S)-Lactate:NAD+ oxidoreductase (rxn00499_c0), EC 1.1.1.27
   NAD + L-Lactate <-> NADH + Pyruvate + H+  (cytosol)
   Genes: EEQ59647.1

8. ATP:pyruvate 2-O-phosphotransferase (rxn00148_c0), EC 2.7.1.40
   ATP + Pyruvate -> ADP + Phosphoenolpyruvate + H+  (cytosol)
   Genes: EEQ58249.1

9. pyruvate:thiamin diphosphate acetaldehydetransferase (decarboxylating) (rxn00011_c0), EC 1.2.4.1, 2.2.1.6, 4.1.1.1
   Pyruvate + TPP + H+ -> 2-Hydroxyethyl-ThPP + CO2  (cytosol)
   Genes: EEQ60341.1 and EEQ58354.1

10. D-glyceraldehyde-3-phosphate aldose-ketose-isomerase (rxn00747_c0), EC 5.3.1.1
   Glyceraldehyde3-phosphate <-> Glycerone-phosphate  (cytosol)
   Genes: EEQ60165.1 or EEQ57869.1

11. Arbutin 6-phosphate glucohydrolase (rxn03481_c0), EC 3.2.1.86
   H2O + Arbutin-6P -> Quinol + beta-D-Glucose 6-phosphate  (cytosol)
   Genes: EEQ56407.1 or EEQ59861.1 or EEQ57027.1 or EEQ57109.1 or EEQ56879.1 or EEQ56857.1 or EEQ56352.1 or EEQ59928.1 or EEQ59950.1 or EEQ59798.1

12. 2-Phospho-D-glycerate 2,3-phosphomutase (rxn01106_c0), EC 5.4.2.1, 5.4.2.11, 5.4.2.12
   2-Phospho-D-glycerate <-> 3-Phosphoglycerate  (cytosol)
   Genes: EEQ60166.1

13. Ethanol:NAD+ oxidoreductase (rxn00543_c0), EC 1.1.1.1, 1.1.1.71
   Ethanol + NAD <-> NADH + H+ + Acetaldehyde  (cytosol)
   Genes: EEQ58631.1 or EEQ62036.1 or EEQ60657.1 or EEQ61056.1 or EEQ56952.1 or EEQ60440.1 or EEQ56347.1 or EEQ60448.1 or EEQ59489.1 or EEQ58858.1 or EEQ60446.1 or EEQ62038.1

14. Acetaldehyde:NADP+ oxidoreductase (rxn00507_c0), EC 1.2.1.3, 1.2.1.4, 1.2.1.5
   H2O + NADP + Acetaldehyde <-> NADPH + Acetate + 2 H+  (cytosol)
   Genes: EEQ61015.1 or EEQ60447.1

15. Acetate:CoA ligase (ADP-forming) (rxn00172_c0), EC 6.2.1.13
   Acetate + ATP + CoA -> ADP + Phosphate + Acetyl-CoA  (cytosol)
   Genes: EEQ57132.1

16. D-glucose 1-epimerase (rxn01171_c0), EC 5.1.3.3
   D-Glucose <-> beta-D-Glucose  (cytosol)
   Genes: EEQ56411.1